One subsystem of AGORA2 Salmonella enterica subsp enterica serovar Paratyphi A str ATCC 9150, a genome-scale metabolic model of Salmonella enterica subsp enterica serovar Paratyphi A str ATCC 9150, version 2.01: 13 reactions and 12 genes.

1. ATP:Pantothenate 4-Phosphotransferase, EC 2.7.1.33
   ATP + pantetheine <=> ADP + H+ + Pantetheine 4-phosphate  (cytosol)
   Genes: 295319.3.3929_7.peg
   MetaNetX MNXR5843

2. Phosphopantetheine Adenylyltransferase (Ec 2.7.7.3)
   ATP + H+ + Pantetheine 4-phosphate => Dephospho-CoA + Diphosphate  (cytosol)
   Genes: 295319.3.3302_15.peg
   MetaNetX MNXR4514

3. Dephospho Coenzyme A Kinase, EC 2.7.1.24
   ATP + Dephospho-CoA => ADP + CoA + H+  (cytosol)
   Genes: 295319.3.158_12.peg
   Rhea 18248; KEGG R00130; MetaNetX MNXR97762

4. 2 dehydropantoate formaldehyde lyase 3 methyl 2 oxobutanoate forming
   2-Dehydropantoate <=> 3-methyl-2-oxobutanoate + formaldehyde  (cytosol)
   Genes: SEEPA511_RS21550
   MetaNetX MNXR7147

5. 3-methyl-2-oxobutanoate hydroxymethyltransferase, EC 2.1.2.11
   3-methyl-2-oxobutanoate + H2O + 5,10-Methylenetetrahydrofolate => 2-Dehydropantoate + 5,6,7,8-Tetrahydrofolate  (cytosol)
   Genes: 295319.3.35.peg
   MetaNetX MNXR3626

6. 2-dehydropantoate 2-reductase, EC 1.1.1.169
   2-Dehydropantoate + H+ + NADPH => NADP+ + (R)-Pantoate  (cytosol)
   Genes: 295319.3.1077.peg or 295319.3.116.peg

7. pantothenate synthase, EC 6.3.2.1
   beta-alanine + ATP + (R)-Pantoate => AMP + H+ + (R)-Pantothenate + Diphosphate  (cytosol)
   Genes: 295319.3.34.peg
   MetaNetX MNXR4088

8. Pantothenate Kinase, EC 2.7.1.33
   ATP + (R)-Pantothenate => D-4-Phosphopantothenate + ADP + H+  (cytosol)
   Genes: 295319.3.3929_7.peg
   Rhea 16376; KEGG R03018; MetaNetX MNXR103050

9. Phosphopantothenate-Cysteine Ligase, EC 6.3.2.-, 6.3.2.5
   D-4-Phosphopantothenate + ATP + L-cysteine => N-((R)-4-Phosphopantothenoyl)-L-cysteine + AMP + H+ + Diphosphate  (cytosol)
   Genes: SEEPA511_RS00550
   Rhea 25159; KEGG R04230; MetaNetX MNXR103120

10. Phosphopantothenoylcysteine Decarboxylase, EC 4.1.1.36
   N-((R)-4-Phosphopantothenoyl)-L-cysteine + H+ => CO2 + Pantetheine 4-phosphate  (cytosol)
   Genes: 295319.3.3398.peg
   Rhea 16796; KEGG R03269; MetaNetX MNXR103098

11. (R)-4-Phosphopantothenate:L-Cysteine Ligase Ec:6.3.2.5
   D-4-Phosphopantothenate + CTP + L-cysteine => N-((R)-4-Phosphopantothenoyl)-L-cysteine + CMP + H+ + Diphosphate  (cytosol)
   Genes: 295319.3.3398.peg
   MetaNetX MNXR4400

12. acyl-carrier protein synthase, EC 2.7.8.7
   apoprotein + CoA => acyl carrier protein + H+ + adenosine 3,5-bismonophosphate(4-)  (cytosol)
   Genes: SEEPA511_RS17830
   MetaNetX MNXR81542

13. [acyl-carrier-protein] phosphodiesterase, EC 3.1.4.14
   acyl carrier protein + H2O => apoprotein + H+ + Pantetheine 4-phosphate  (cytosol)
   Genes: SEEPA511_RS06785
   MetaNetX MNXR81549

Genes: SEEPA511_RS21550, SEEPA511_RS17830, SEEPA511_RS06785, 295319.3.158_12.peg, 295319.3.1077.peg, 295319.3.116.peg, 295319.3.35.peg, 295319.3.34.peg, 295319.3.3929_7.peg, 295319.3.3398.peg, SEEPA511_RS00550, 295319.3.3302_15.peg

Subsystem: CoA synthesis